Exchange/demand reaction in Staphylococcus aureus M0719
Subsystem of AGORA2 Staphylococcus aureus M0719, a genome-scale metabolic model of Staphylococcus aureus M0719, version 2.01. It holds 183 reactions and 114 genes.

1. Demand for ATP, Cytosolic (DM_atp_c_)
   ATP + H2O => ADP + H+ + phosphate  (cytosol)

2. DNA replication (dreplication)
   => DNA replication  (cytosol)
   Genes: unknown gene and U3A_RS09645 and U3A_RS14260 and U3A_RS15635 and U3A_RS15515 and U3A_RS17325 and (U3A_RS09225 or U3A_RS13455 or U3A_RS11520 or U3A_RS13450 or U3A_RS04380) and U3A_RS14825 and U3A_RS07420 and U3A_RS15185 and U3A_RS07425 and U3A_RS07405 and U3A_RS17330 and U3A_RS16160 and U3A_RS14255 and U3A_RS13260 and U3A_RS09680 and unknown gene and U3A_RS13365 and U3A_RS15190 and U3A_RS16070 and U3A_RS07400 and U3A_RS13735

3. Protein biosynthesis (pbiosynthesis)
   => Protein biosynthesis  (cytosol)
   Genes: unknown gene and U3A_RS15855 and U3A_RS13850 and U3A_RS07395 and U3A_RS16435 and U3A_RS12830 and U3A_RS16050 and U3A_RS16240 and U3A_RS13165 and U3A_RS17310 and U3A_RS13765 and U3A_RS12885 and U3A_RS09805 and U3A_RS04970 and U3A_RS12195 and U3A_RS05095 and U3A_RS05130 and U3A_RS05075 and (U3A_RS15460 or U3A_RS18525 or U3A_RS14165) and U3A_RS13670 and U3A_RS05085 and U3A_RS15935 and U3A_RS14735 and U3A_RS07470 and U3A_RS15975 and unknown gene and U3A_RS12880 and U3A_RS09220 and U3A_RS07440 and U3A_RS13685 and U3A_RS05045 and U3A_RS17305 and U3A_RS09985 and U3A_RS10075 and U3A_RS16045 and U3A_RS16065 and U3A_RS05050 and U3A_RS05070 and U3A_RS05035 and U3A_RS04965 and U3A_RS05015 and U3A_RS10040 and U3A_RS15630 and U3A_RS05135 and U3A_RS05080 and U3A_RS05110 and U3A_RS09995 and U3A_RS13275 and U3A_RS15795 and U3A_RS04495 and U3A_RS05040 and U3A_RS05060 and U3A_RS05090 and U3A_RS13315 and U3A_RS05120 and U3A_RS15850 and U3A_RS10070 and U3A_RS05105 and U3A_RS10375 and U3A_RS05100 and (U3A_RS05065 or U3A_RS14170) and U3A_RS09230 and U3A_RS05125 and U3A_RS04995 and U3A_RS05005 and U3A_RS15925 and unknown gene and U3A_RS16290 and (U3A_RS0103390 or U3A_RS09845) and U3A_RS05010 and U3A_RS10045 and U3A_RS05115 and U3A_RS09710 and U3A_RS17300 and U3A_RS15580 and U3A_RS10035 and U3A_RS05055

4. RNA transcription (rtranscription)
   => RNA transcription  (cytosol)
   Genes: U3A_RS05000 and U3A_RS13680 and U3A_RS07500 and U3A_RS07390 and U3A_RS14750 and unknown gene and U3A_RS10060 and U3A_RS07495 and U3A_RS10055 and unknown gene and U3A_RS13360 and U3A_RS15510 and U3A_RS13815

Boundary reactions, cytosol, leaves the system: 4-Hydroxy-benzyl alcohol; 5-deoxyribose; 5-Methylthio-D-ribose; S-Adenosyl-4-methylthio-2-oxobutanoate; Hydroquinone; Sodium; Biotin; 5-Deoxyadenosine; teichuronic acid (GlcA + GalNac, 45 repeating unit).

Boundary reactions, cytosol, both ways: 4,5-dihydroxy-2,3-pentanedione; Produced biomass; Peptidoglycan polymer (n-1 subunits); Sulfur.

Boundary reactions, extracellular space, both ways: 2-Oxobutanoate; 5-Aminosalicylic Acid (Mesalamine); 7-Aminoclonazepam; Acetate; N-Acetyl-5-Aminosalicylic Acid; Acetaldehyde; N-acetyl-D-glucosamine; N-Acetylisoniazid; N-acetylneuraminate; (R)-Acetoin; Adenine; Adenosine; Adenosylcobalamin; 2-Oxoglutarate; D-alanine; L-alanine; L-alanyl-L-aspartate; L-alanyl-L-glutamine; L-alanyl-L-glutamate; L-alanylglycine; L-alanyl-L-histidine; L-alanyl-L-leucine; L-alanyl-L-threonine; 7-Amino Nitrozepam; L-arabinose; Arbutin; L-arginine; Arsenobetaine; arsenite; arsenate; L-aspartate; Biotin; benzoate; Benzamide; calcium(2+); Cob(I)alamin; Cadmium; L-cysteinylglycine; Chloramphenicol; Choline; Choline sulfate; Citrate; Chloride; Carbon dioxide; Co2+; L-Carnitine; crotonobetaine; Cu2+; L-cysteine; Cytidine; Clonazepam; 2-deoxyadenosine; Deoxycytidine; Gemcitabine; 2,2-Difluorodeoxyuridine; Deoxyguanosine; Diacetyl; Deoxyinosine; 2-deoxy-D-ribose; Deoxyuridine; Ethanol; formaldehyde; Fe2+; Fe3+; Ferrichrome; Folate; Formate; D-Fructose; L-Fucose 1-phosphate; D-Glucose 6-phosphate; D-Galactose; galactitol; D-Glucosamine; gamma-butyrobetaine; D-glucose; D-gluconate; L-glutamine; L-glutamate; Glycine; Glycyl-L-asparagine; Glycyl-L-aspartate; glycine betaine; Glycerol; Glycerol 3-phosphate; Gly-Cys; Glycyl-L-glutamine; Glycyl-L-glutamate; Glycylleucine; Glycyl-L-methionine; Glycylphenylalanine; Glycylproline; Glycyl-L-tyrosine; proton; Water; Hydrogen sulfide; Hg2+; L-histidine; L-isoleucine; Inosine; Isoniazid; potassium; D-lactate; L-lactate; Lactose; L-leucine; L-lysine; L-malate; Maltose; Maltohexaose; maltotriose; D-Mannose; D-Mannose 6-phosphate; methanol; D-Methionine; L-methionine; L-methionyl-L-alanine; L-methionine-R-sulfoxide; L-Methionine Sulfoxide; magnesium; Mn2+; D-Mannitol; Menaquinone 7; Menaquinone 8; Sodium; Nicotinate; Nicotinamide; Nitrosochloramphenicol; Ammonium; nickel; Nitrite; Nitrate; Nitrazepam, Benzalin, Neozepam; O2; Ornithine; Lead; Protoheme; hydrogenphosphate; Pimelate; (R)-Pantothenate; Diphosphate; L-proline; Putrescine; R406; R788 (Fostamatinib); D-ribose; Riboflavin; Salicin; D-glucitol; D-serine; L-serine.

Boundary reactions, extracellular space, both ways: Siroheme; sulfate; Spermidine; Succinate; Sucrose; Thiamin; Thymidine; trimethylamine; Trimethylamine N-oxide; Trehalose; uracil; Urea; Uridine; L-valine; Xanthine; Zinc.